Pyruvate metabolism in an organism or community that the file does not name
Subsystem of SRR9219816.asm1 (Gibbons-Lab/2021_microbiome_course_data), a genome-scale metabolic model of an organism or community that the file does not name. It holds 19 reactions and 27 genes.
The model file names no subsystems; reactions are grouped by the subsystem or pathway that their identifiers have in BiGG, VMH, KEGG or MetaCyc, so a group may be only a fragment of its pathway.

1. AADb
   Acetate + ATP ⇌ Acetyl-adenylate + Diphosphate  (cytosol)
   Genes: k141_24_9

2. AADa
   Acetyl-adenylate + CoA ⇌ Acetyl-CoA + AMP  (cytosol)
   Genes: k141_24_9

3. Acetaldehyde dehydrogenase (acetylating), EC 1.2.1.10
   Acetaldehyde + CoA + NAD+ ⇌ Acetyl-CoA + H+ + NADH  (cytosol)
   Genes: k141_15_92

4. Phosphotransacetylase, EC 2.3.1.8
   Acetyl-CoA + Phosphate ⇌ Acetyl phosphate + CoA  (cytosol)
   Genes: k141_16_313

5. Acetate kinase, EC 2.7.2.1, 2.7.2.15
   Acetate + ATP ⇌ Acetyl phosphate + ADP  (cytosol)
   Genes: k141_47_3

6. 2-alpha-Hydroxyethylthiamine diphosphate lipoamide
   Hydroxy ethyl Thiamin diphosphate + Lipoamide ⇌ S-Acetyldihydrolipoamide + Thiamine diphosphate  (cytosol)
   Genes: k141_44_48 or (k141_44_47 and k141_44_48)

7. Acetyl-CoA synthetase, EC 6.2.1.1
   Acetate + ATP + CoA → Acetyl-CoA + AMP + Diphosphate  (cytosol)
   Genes: k141_24_9 or k141_25_186

8. Aldose reductase (acetol)
   Acetol cytosol + H+ + NADPH → (S)-Propane-1,2-diol + NADP+  (cytosol)
   Genes: k141_15_92 or k141_35_53 or k141_42_62

9. L LACD
   2 Ferricytochrome c C42H52FeN8O6S2 + L-Lactate → 2 Ferrocytochrome c C42H53FeN8O6S2 + Pyruvate  (cytosol)
   Genes: k141_10_107

10. D-lactate dehydrogenase, EC 1.1.1.28
   D-Lactate + NAD+ ⇌ H+ + NADH + Pyruvate  (cytosol)
   Genes: k141_35_13

11. Pyruvate formate lyase, EC 2.3.1.54
   CoA + Pyruvate → Acetyl-CoA + Formate  (cytosol)
   Genes: k141_35_131 or k141_35_132 or (k141_35_131 and k141_35_132)

12. Pyruvate flavodoxin oxidoreductase, EC 1.2.7.-, 1.2.7.1
   CoA + Flavodoxin (oxidized) - obsolete + H+ + Pyruvate → Acetyl-CoA + CO2 + Flavodoxin (reduced) - obsolete  (cytosol)
   Genes: k141_16_3

13. Pyruvate oxidase
   H+ + O2 + Phosphate + Pyruvate → Acetyl phosphate + CO2 + Hydrogen peroxide  (cytosol)
   Genes: k141_15_306

14. Lactate racemase, EC 5.1.2.1
   L-Lactate ⇌ D-Lactate  (cytosol)
   Genes: k141_43_13

15. Sodium transport out via ABC system, EC 3.6.3.15, 3.6.3.7
   ATP [cytosol] + H2O [cytosol] + Sodium [cytosol] → ADP [cytosol] + H+ [cytosol] + Sodium [extracellular space] + Phosphate [cytosol]
   Genes: k141_10_94 or (k141_10_83 and k141_10_84 and k141_10_85 and k141_10_86 and k141_10_89)

16. Alcohol dehydrogenase  reverse rxn  acetaldehyde   ethanol, EC 1.1.1.1, 1.1.1.71
   Acetaldehyde + H+ + NADH ⇌ Ethanol + NAD+  (cytosol)
   Genes: k141_15_126 or k141_16_331

17. Alcohol dehydrogenase (ethanol), EC 1.1.1.1, 1.1.1.71
   Ethanol + NAD+ ⇌ Acetaldehyde + H+ + NADH  (cytosol)
   Genes: k141_15_92 or k141_1_32

18. MLG
   Reduced glutathione + H+ + Methylglyoxal → S-lactoyl-glutathione  (cytosol)
   Genes: k141_10_81

19. SLGH
   H2O + S-lactoyl-glutathione → Reduced glutathione + 2 H+ + D-Lactate  (cytosol)
   Genes: k141_13_23